One subsystem of ArabidopsisCoreModel (emilpaulitz/PCM), a genome-scale metabolic model of Arabidopsis thaliana: 3 reactions and 1 gene.

reaction | equation | compartment | EC | gene rule | PMID
5,6-Dihydrouracil:NADP+ oxidoreductase | Nicotinamide adenine dinucleotide phosphate + 5,6-Dihydrouracil ⇌ H+ + Nicotinamide adenine dinucleotide phosphate - reduced + Uracil | chloroplast | 1.3.1.2 | PYD1 [At3g17810] | -
5,6-dihydrouracil amidohydrolase | H2O + 5,6-Dihydrouracil ⇌ 3-Ureidopropionate | chloroplast | 3.5.2.2 | - | -
3-ureidopropanoate amidohydrolase | H2O + H+ + 3-Ureidopropionate → CO2 + Ammonia + beta-Alanine | chloroplast | 3.5.1.6 | - | -

Subsystem: Pyrimidine metabolism,Pantothenate and CoA biosynthesis,MetaCyc:uracil degradation I (reductive)